Membrane Lipid Metabolism in an organism or community that the file does not name
Subsystem of SRR9222419.asm1 (Gibbons-Lab/2021_microbiome_course_data), a genome-scale metabolic model of an organism or community that the file does not name. It holds 26 reactions and 17 genes.
The model file names no subsystems; reactions are grouped by the subsystem or pathway that their identifiers have in BiGG, VMH, KEGG or MetaCyc, so a group may be only a fragment of its pathway.

reaction | equation | compartment | EC | gene rule | PMID
ACCOAC: Acetyl-CoA carboxylase | Acetyl-CoA + ATP + Bicarbonate -> ADP + H+ + Malonyl CoA + Phosphate | cytosol | 6.4.1.2 | k141_133_29 or k141_345_54 or k141_432_225 or k141_432_226 or k141_432_227 or k141_80_15 or (k141_133_29 and k141_133_30) or (k141_133_30 and k141_432_225) or (k141_133_30 and k141_432_226) or (k141_133_30 and k141_432_227) or (k141_133_30 and k141_80_15) or (k141_432_225 and k141_432_226) or (k141_432_225 and k141_432_227) or (k141_432_225 and k141_80_15) or (k141_133_31 and k141_432_224 and k141_432_226 and k141_432_227) or (k141_432_224 and k141_432_225 and k141_432_226 and k141_432_227) or (k141_118_22 and k141_432_224 and k141_432_225 and k141_432_226 and k141_432_227) or (k141_345_54 and k141_432_224 and k141_432_225 and k141_432_226 and k141_432_227) | -
MCOATA: Malonyl-CoA-ACP transacylase | Acyl carrier protein + Malonyl CoA <-> CoA + Malonyl-[acyl-carrier protein] | cytosol | 2.3.1.-, 2.3.1.0, 2.3.1.39, 2.3.1.85, 2.3.1.86 | k141_236_1 or k141_432_230 or (k141_236_1 and k141_46_52) or (k141_432_230 and k141_46_52) | -
ACOAD2f: Acyl-CoA dehydrogenase (hexanoyl-CoA) | FAD + Hexanoyl-CoA (n-C6:0CoA) <-> FADH2 + Trans-Hex-2-enoyl-CoA | cytosol | 1.3.99.3 | k141_151_20 | -
ECOAH2: 3-hydroxyacyl-CoA dehydratase (3-hydroxyhexanoyl-CoA) | (S)-3-Hydroxyhexanoyl-CoA <-> H2O + Trans-Hex-2-enoyl-CoA | cytosol | 4.2.1.17, 4.2.1.74 | k141_441_2 | -
ACOAD3f: Acyl-CoA dehydrogenase (octanoyl-CoA) | FAD + Octanoyl-CoA (n-C8:0CoA) <-> FADH2 + Trans-Oct-2-enoyl-CoA | cytosol | 1.3.3.6, 1.3.8.7, 1.3.8.8, 1.3.99.-, 1.3.99.3 | k141_151_20 | -
ECOAH3: 3-hydroxyacyl-CoA dehydratase (3-hydroxyoctanoyl-CoA) | (S)-3-Hydroxyoctanoyl-CoA <-> H2O + Trans-Oct-2-enoyl-CoA | cytosol | 4.2.1.17, 4.2.1.74 | k141_441_2 | -
ACOAD4f: Acyl-CoA dehydrogenase (decanoyl-CoA) | Decanoyl-CoA (n-C10:0CoA) + FAD <-> Trans-Dec-2-enoyl-CoA + FADH2 | cytosol | 1.3.99.3 | k141_151_20 | -
ECOAH4: 3-hydroxyacyl-CoA dehydratase (3-hydroxydecanoyl-CoA) | (S)-3-Hydroxydecanoyl-CoA <-> Trans-Dec-2-enoyl-CoA + H2O | cytosol | 4.2.1.17, 4.2.1.74 | k141_441_2 | -
ACOAD5f: Acyl-CoA dehydrogenase (dodecanoyl-CoA) | Dodecanoyl-CoA (n-C12:0CoA) + FAD <-> Trans-Dodec-2-enoyl-CoA + FADH2 | cytosol | 1.3.3.6, 1.3.8.7, 1.3.8.8, 1.3.99.-, 1.3.99.3 | k141_151_20 | -
ECOAH5: 3-hydroxyacyl-CoA dehydratase (3-hydroxydodecanoyl-CoA) | (S)-3-Hydroxydodecanoyl-CoA <-> Trans-Dodec-2-enoyl-CoA + H2O | cytosol | 4.2.1.17, 4.2.1.74 | k141_441_2 | -
ACOAD6f: Acyl-CoA dehydrogenase (tetradecanoyl-CoA) | FAD + Tetradecanoyl-CoA (n-C14:0CoA) <-> FADH2 + Trans-Tetradec-2-enoyl-CoA | cytosol | 1.3.3.6, 1.3.8.7, 1.3.8.8, 1.3.8.9, 1.3.99.-, 1.3.99.3 | k141_151_20 | -
CTECOAI6: 3-cis-2-trans-enoyl-CoA isomerase | Tetradecenoyl-CoA (n-C14:1CoA) <-> Trans-Tetradec-2-enoyl-CoA | cytosol | 5.3.3.8 | k141_441_2 | -
ECOAH6: 3-hydroxyacyl-CoA dehydratase (3-hydroxytetradecanoyl-CoA) | (S)-3-Hydroxytetradecanoyl-CoA <-> H2O + Trans-Tetradec-2-enoyl-CoA | cytosol | 4.2.1.17, 4.2.1.74 | k141_441_2 | -
ACOAD7f: Acyl-CoA dehydrogenase (hexadecanoyl-CoA) | FAD + Palmitoyl-CoA (n-C16:0CoA) <-> FADH2 + Trans-Hexadec-2-enoyl-CoA | cytosol | 1.3.3.6, 1.3.8.7, 1.3.8.8, 1.3.8.9, 1.3.99.-, 1.3.99.3 | k141_151_20 | -
CTECOAI7: 3-cis-2-trans-enoyl-CoA isomerase | Hexadecenoyl-CoA (n-C16:1CoA) <-> Trans-Hexadec-2-enoyl-CoA | cytosol | 5.3.3.8 | k141_441_2 | -
ECOAH7: 3-hydroxyacyl-CoA dehydratase (3-hydroxyhexadecanoyl-CoA) | (S)-3-Hydroxyhexadecanoyl-CoA <-> H2O + Trans-Hexadec-2-enoyl-CoA | cytosol | 4.2.1.17, 4.2.1.74 | k141_441_2 | -
ACOAD8f: Acyl-CoA dehydrogenase (octadecanoyl-CoA) | FAD + Stearoyl-CoA (n-C18:0CoA) <-> FADH2 + Trans-Octadec-2-enoyl-CoA | cytosol | - | k141_151_20 | -
CTECOAI8: 3-cis-2-trans-enoyl-CoA isomerase | Octadecenoyl-CoA (n-C18:1CoA) <-> Trans-Octadec-2-enoyl-CoA | cytosol | 5.3.3.8 | k141_441_2 | -
ECOAH8: 3-hydroxyacyl-CoA dehydratase (3-hydroxyoctadecanoyl-CoA) | (S)-3-Hydroxyoctadecanoyl-CoA <-> H2O + Trans-Octadec-2-enoyl-CoA | cytosol | 4.2.1.134, 4.2.1.17 | k141_441_2 | -
ECOAH1: 3-hydroxyacyl-CoA dehydratase (3-hydroxybutanoyl-CoA) | (S)-3-Hydroxybutanoyl-CoA <-> Crotonoyl-CoA + H2O | cytosol | 4.2.1.150, 4.2.1.17, 4.2.1.55 | k141_441_2 | -
ACOAD1fr: Acyl-CoA dehydrogenase (butanoyl-CoA) | Crotonoyl-CoA + FADH2 -> Butanoyl-CoA + FAD | cytosol | - | k141_151_17 or k141_151_18 or k141_151_20 | -
ACACT2r: Acetyl-CoA C-acyltransferase (butanoyl-CoA) (r) | Acetyl-CoA + Butanoyl-CoA <-> 3-Oxohexanoyl-CoA + CoA | cytosol | 2.3.1.16, 2.3.1.9 | - | -
ACOAD1f: Acyl-CoA dehydrogenase (butanoyl-CoA) | Butanoyl-CoA + FAD -> Crotonoyl-CoA + FADH2 | cytosol | 1.3.3.6, 1.3.8.1, 1.3.8.7, 1.3.99.-, 1.3.99.3 | k141_151_20 | -
VCACT: Acetyl-CoA C-acyltransferase (3-oxovaleryl-CoA) | Acetyl-CoA + Propanoyl-CoA <-> 3-Ocopentanoyl-CoA + CoA | cytosol | - | - | -
HVCD: 3-hydroxyacyl-CoA dehydrogenase (3-hydroxyacyl-CoA dehydrogenase (3-oxovaleryl-CoA)) | 3-Ocopentanoyl-CoA + H+ + NADH <-> 3-Hydroxypentoyl-CoA + NAD+ | cytosol | - | - | -
VECOAH: 3-hydroxyacyl-CoA dehydratase (3-hydroxypentanoyl-CoA) | 3-Hydroxypentoyl-CoA <-> H2O + Pent-2-enoyl-CoA | cytosol | - | k141_441_2 | -